# Cardiolipin Biosynthesis CL(18:0/16:1(9Z)/20:4(5Z,8Z,11Z,14Z)/22:6(4Z,7Z,10Z,13Z,16Z,19Z)) (SMP0643472)

Organism: Rattus norvegicus
Category: Metabolite Pathway / Metabolic

## Summary
Cardiolipin (CL) is an important component of the inner mitochondrial membrane where it constitutes about 20% of the total lipid composition. It is essential for the optimal function of numerous enzymes that are involved in mitochondrial energy metabolism (Wikipedia). Cardiolipin biosynthesis occurs mainly in the mitochondria, but there also exists an alternative synthesis route for CDP-diacylglycerol that takes place in the endoplasmic reticulum. This second route may supplement this pathway. All membrane-localized enzymes are coloured dark green in the image. First, dihydroxyacetone phosphate (or glycerone phosphate) from glycolysis is used by the cytosolic enzyme glycerol-3-phosphate dehydrogenase [NAD(+)] to synthesize sn-glycerol 3-phosphate. Second, the mitochondrial outer membrane enzyme glycerol-3-phosphate acyltransferase esterifies an acyl-group to the sn-1 position of sn-glycerol 3-phosphate to form 1-acyl-sn-glycerol 3-phosphate (lysophosphatidic acid or LPA). Third, the enzyme 1-acyl-sn-glycerol-3-phosphate acyltransferase converts LPA into phosphatidic acid (PA or 1,2-diacyl-sn-glycerol 3-phosphate) by esterifying an acyl-group to the sn-2 position of the glycerol backbone. PA is then transferred to the inner mitochondrial membrane to continue cardiolipin synthesis. Fourth, magnesium-dependent phosphatidate cytidylyltransferase catalyzes the conversion of PA into CDP-diacylglycerol. Fifth, CDP-diacylglycerol--glycerol-3-phosphate 3-phosphatidyltransferase synthesizes phosphatidylglycerophosphate (PGP). Sixth, phosphatidylglycerophosphatase and protein-tyrosine phosphatase dephosphorylates PGP to form phosphatidylglycerol (PG). Last, cardiolipin synthase catalyzes the synthesis of cardiolipin by transferring a phosphatidyl group from a second CDP-diacylglycerol to PG. It requires a divalent metal cation cofactor.

## References
PMID 15057822, PMID 22673903, PMID 15489334, PMID 15632090